A KEGG organism pathway
Organism: Pseudomonas fortuita (Prokaryotes > Bacteria > other Gammaproteobacteria > Pseudomonas)
Genes are placed on KEGG's reference pathway by orthology. The organism may not use every step.

[Reaction sequence 1]
1. Pyruvate => (S)-2-Acetolactate. (S)-2-Acetolactate + CO2 <=> 2 Pyruvate (R00226, EC 2.2.1.6). Catalysed by acetolactate synthase I/II/III large subunit: OZ911_13980, OZ911_17175, OZ911_20875, OZ911_22365, OZ911_23190, OZ911_24615; acetolactate synthase I/III small subunit: ilvN (OZ911_24610).
2. (S)-2-Acetolactate <=> 3-Hydroxy-3-methyl-2-oxobutanoic acid (R05071, EC 1.1.1.86). Catalysed by ketol-acid reductoisomerase: ilvC (OZ911_24605).
3. 3-Hydroxy-3-methyl-2-oxobutanoic acid => (R)-2,3-Dihydroxy-3-methylbutanoate. (R)-2,3-Dihydroxy-3-methylbutanoate + NADP+ <=> 3-Hydroxy-3-methyl-2-oxobutanoic acid + NADPH + H+ (R04440, EC 1.1.1.86). Catalysed by ketol-acid reductoisomerase: ilvC.
  Alternative to steps 2-3: (S)-2-Acetolactate => (R)-2,3-Dihydroxy-3-methylbutanoate. (R)-2,3-Dihydroxy-3-methylbutanoate + NADP+ <=> (S)-2-Acetolactate + NADPH + H+ (R04439, EC 1.1.1.86). Catalysed by ketol-acid reductoisomerase: ilvC.
4. (R)-2,3-Dihydroxy-3-methylbutanoate => 3-Methyl-2-oxobutanoic acid. (R)-2,3-Dihydroxy-3-methylbutanoate <=> 3-Methyl-2-oxobutanoic acid + H2O (R04441, EC 4.2.1.9). Catalysed by dihydroxy-acid dehydratase: ilvD (OZ911_27285).
5. 3-Methyl-2-oxobutanoic acid <=> L-Valine. L-Valine + 2-Oxoglutarate <=> 3-Methyl-2-oxobutanoic acid + L-Glutamate (R01214, EC 2.6.1.42). Catalysed by branched-chain amino acid aminotransferase: OZ911_15735.
6. New starting compound: 2-Oxobutanoate => (S)-2-Aceto-2-hydroxybutanoate. Pyruvate + 2-Oxobutanoate <=> (S)-2-Aceto-2-hydroxybutanoate + CO2 (R08648, EC 2.2.1.6). Catalysed by acetolactate synthase I/II/III large subunit: OZ911_13980, OZ911_17175, OZ911_20875, OZ911_22365, OZ911_23190, OZ911_24615; acetolactate synthase I/III small subunit: ilvN.
7. (S)-2-Aceto-2-hydroxybutanoate <=> (R)-3-Hydroxy-3-methyl-2-oxopentanoate (R05069, EC 1.1.1.86). Catalysed by ketol-acid reductoisomerase: ilvC.
8. (R)-3-Hydroxy-3-methyl-2-oxopentanoate => (R)-2,3-Dihydroxy-3-methylpentanoate. (R)-2,3-Dihydroxy-3-methylpentanoate + NADP+ <=> (R)-3-Hydroxy-3-methyl-2-oxopentanoate + NADPH + H+ (R05068, EC 1.1.1.86). Catalysed by ketol-acid reductoisomerase: ilvC.
9. (R)-2,3-Dihydroxy-3-methylpentanoate => (S)-3-Methyl-2-oxopentanoic acid. (R)-2,3-Dihydroxy-3-methylpentanoate <=> (S)-3-Methyl-2-oxopentanoic acid + H2O (R05070, EC 4.2.1.9). Catalysed by dihydroxy-acid dehydratase: ilvD.
10. (S)-3-Methyl-2-oxopentanoic acid <=> L-Isoleucine. L-Isoleucine + 2-Oxoglutarate <=> (S)-3-Methyl-2-oxopentanoic acid + L-Glutamate (R02199, EC 2.6.1.42). Catalysed by branched-chain amino acid aminotransferase: OZ911_15735.

[Reaction sequence 2]
1. L-Aspartate => 4-Phospho-L-aspartate. ATP + L-Aspartate <=> ADP + 4-Phospho-L-aspartate (R00480, EC 2.7.2.4). Catalysed by aspartate kinase: OZ911_21130.
2. 4-Phospho-L-aspartate => L-Aspartate 4-semialdehyde. L-Aspartate 4-semialdehyde + Orthophosphate + NADP+ <=> 4-Phospho-L-aspartate + NADPH + H+ (R02291, EC 1.2.1.11). Catalysed by aspartate-semialdehyde dehydrogenase: asd (OZ911_07435).
3. L-Aspartate 4-semialdehyde => (2S,4S)-4-Hydroxy-2,3,4,5-tetrahydrodipicolinate. L-Aspartate 4-semialdehyde + Pyruvate <=> (2S,4S)-4-Hydroxy-2,3,4,5-tetrahydrodipicolinate + H2O (R10147, EC 4.3.3.7). Catalysed by 4-hydroxy-tetrahydrodipicolinate synthase: OZ911_07665, dapA (OZ911_11015), dapA (OZ911_21940).
4. (2S,4S)-4-Hydroxy-2,3,4,5-tetrahydrodipicolinate => 2,3,4,5-Tetrahydrodipicolinate. 2,3,4,5-Tetrahydrodipicolinate + NAD+ + H2O <=> (2S,4S)-4-Hydroxy-2,3,4,5-tetrahydrodipicolinate + NADH + H+ (R04198, EC 1.17.1.8). Catalysed by 4-hydroxy-tetrahydrodipicolinate reductase: dapB (OZ911_24860). Alternatively: 2,3,4,5-Tetrahydrodipicolinate + NADP+ + H2O <=> (2S,4S)-4-Hydroxy-2,3,4,5-tetrahydrodipicolinate + NADPH + H+ (R04199, EC 1.17.1.8). Catalysed by 4-hydroxy-tetrahydrodipicolinate reductase: dapB.
5. 2,3,4,5-Tetrahydrodipicolinate => N-Succinyl-2-L-amino-6-oxoheptanedioate. Succinyl-CoA + 2,3,4,5-Tetrahydrodipicolinate + H2O <=> CoA + N-Succinyl-2-L-amino-6-oxoheptanedioate (R04365, EC 2.3.1.117). Catalysed by 2,3,4,5-tetrahydropyridine-2,6-dicarboxylate N-succinyltransferase: dapD (OZ911_05560).
6. N-Succinyl-2-L-amino-6-oxoheptanedioate => N-Succinyl-LL-2,6-diaminoheptanedioate. N-Succinyl-LL-2,6-diaminoheptanedioate + 2-Oxoglutarate <=> N-Succinyl-2-L-amino-6-oxoheptanedioate + L-Glutamate (R04475, EC 2.6.1.17). Catalysed by acetylornithine/N-succinyldiaminopimelate aminotransferase: OZ911_01985; N-succinyldiaminopimelate aminotransferase: dapC (OZ911_05575).
7. N-Succinyl-LL-2,6-diaminoheptanedioate => LL-2,6-Diaminoheptanedioate. N-Succinyl-LL-2,6-diaminoheptanedioate + H2O <=> Succinate + LL-2,6-Diaminoheptanedioate (R02734, EC 3.5.1.18). Catalysed by succinyl-diaminopimelate desuccinylase: dapE (OZ911_05535).
8. LL-2,6-Diaminoheptanedioate <=> meso-2,6-Diaminoheptanedioate (R02735, EC 5.1.1.7). Catalysed by diaminopimelate epimerase: dapF (OZ911_27940).
9. meso-2,6-Diaminoheptanedioate => L-Lysine. meso-2,6-Diaminoheptanedioate <=> L-Lysine + CO2 (R00451, EC 4.1.1.20). Catalysed by diaminopimelate decarboxylase: lysA (OZ911_07780), lysA (OZ911_27935).

[Reaction sequence 3]
1. 5-Phospho-alpha-D-ribose 1-diphosphate => 1-(5-Phospho-D-ribosyl)-ATP. 1-(5-Phospho-D-ribosyl)-ATP + Diphosphate <=> ATP + 5-Phospho-alpha-D-ribose 1-diphosphate (R01071, EC 2.4.2.17). Catalysed by ATP phosphoribosyltransferase: hisG (OZ911_04760); ATP phosphoribosyltransferase regulatory subunit: OZ911_26105.
2. 1-(5-Phospho-D-ribosyl)-ATP => Phosphoribosyl-AMP. 1-(5-Phospho-D-ribosyl)-ATP + H2O <=> Phosphoribosyl-AMP + Diphosphate (R04035, EC 3.6.1.31). Catalysed by phosphoribosyl-ATP pyrophosphohydrolase: OZ911_26735.
3. Phosphoribosyl-AMP => 5-(5-Phospho-D-ribosylaminoformimino)-1-(5-phosphoribosyl)-imidazole-4-carboxamide. Phosphoribosyl-AMP + H2O <=> 5-(5-Phospho-D-ribosylaminoformimino)-1-(5-phosphoribosyl)-imidazole-4-carboxamide (R04037, EC 3.5.4.19). Catalysed by phosphoribosyl-AMP cyclohydrolase: hisI (OZ911_26730).
4. 5-(5-Phospho-D-ribosylaminoformimino)-1-(5-phosphoribosyl)-imidazole-4-carboxamide <=> N-(5'-Phospho-D-1'-ribulosylformimino)-5-amino-1-(5''-phospho-D-ribosyl)-4-imidazolecarboxamide (R04640, EC 5.3.1.16). Catalysed by phosphoribosylformimino-5-aminoimidazole carboxamide ribotide isomerase: hisA (OZ911_01575).
5. N-(5'-Phospho-D-1'-ribulosylformimino)-5-amino-1-(5''-phospho-D-ribosyl)-4-imidazolecarboxamide => D-erythro-1-(Imidazol-4-yl)glycerol 3-phosphate. N-(5'-Phospho-D-1'-ribulosylformimino)-5-amino-1-(5''-phospho-D-ribosyl)-4-imidazolecarboxamide + L-Glutamine <=> D-erythro-1-(Imidazol-4-yl)glycerol 3-phosphate + 1-(5'-Phosphoribosyl)-5-amino-4-imidazolecarboxamide + L-Glutamate (R04558, EC 4.3.2.10). Catalysed by imidazole glycerol-phosphate synthase subunit HisF: hisF (OZ911_01580); imidazole glycerol-phosphate synthase subunit HisH: hisH (OZ911_01565).
6. D-erythro-1-(Imidazol-4-yl)glycerol 3-phosphate => 3-(Imidazol-4-yl)-2-oxopropyl phosphate. D-erythro-1-(Imidazol-4-yl)glycerol 3-phosphate <=> 3-(Imidazol-4-yl)-2-oxopropyl phosphate + H2O (R03457, EC 4.2.1.19). Catalysed by imidazoleglycerol-phosphate dehydratase: hisB (OZ911_01560).
7. 3-(Imidazol-4-yl)-2-oxopropyl phosphate => L-Histidinol phosphate. L-Histidinol phosphate + 2-Oxoglutarate <=> 3-(Imidazol-4-yl)-2-oxopropyl phosphate + L-Glutamate (R03243, EC 2.6.1.9). Catalysed by histidinol-phosphate aminotransferase: hisC (OZ911_04770), OZ911_20120.
8. L-Histidinol phosphate => L-Histidinol. L-Histidinol phosphate + H2O <=> L-Histidinol + Orthophosphate (R03013, EC 3.1.3.15). Catalysed by histidinol-phosphatase: hisN (OZ911_14965); histidinol-phosphatase: OZ911_06195, OZ911_27480.
9. L-Histidinol => L-Histidinal. L-Histidinol + NAD+ <=> L-Histidinal + NADH + H+ (R03012, EC 1.1.1.23). Catalysed by histidinol dehydrogenase: hisD (OZ911_04765).
10. L-Histidinal => L-Histidine. L-Histidinal + H2O + NAD+ <=> L-Histidine + NADH + H+ (R01163, EC 1.1.1.23). Catalysed by histidinol dehydrogenase: hisD.

[Reaction sequence 4]
1. Phosphoenolpyruvate + D-Erythrose 4-phosphate => 2-Dehydro-3-deoxy-D-arabino-heptonate 7-phosphate. Phosphoenolpyruvate + D-Erythrose 4-phosphate + H2O <=> 2-Dehydro-3-deoxy-D-arabino-heptonate 7-phosphate + Orthophosphate (R01826, EC 2.5.1.54). Catalysed by 3-deoxy-7-phosphoheptulonate synthase: OZ911_06905, OZ911_09790, OZ911_15275.
2. 2-Dehydro-3-deoxy-D-arabino-heptonate 7-phosphate => 3-Dehydroquinate. 2-Dehydro-3-deoxy-D-arabino-heptonate 7-phosphate <=> 3-Dehydroquinate + Orthophosphate (R03083, EC 4.2.3.4). Catalysed by 3-dehydroquinate synthase: aroB (OZ911_27040).
3. 3-Dehydroquinate => 3-Dehydroshikimate. 3-Dehydroquinate <=> 3-Dehydroshikimate + H2O (R03084, EC 4.2.1.10). Catalysed by 3-dehydroquinate dehydratase II: aroQ (OZ911_03020), aroQ (OZ911_10185), aroQ (OZ911_10770), aroQ (OZ911_14400).
4. 3-Dehydroshikimate => Shikimate. Shikimate + NADP+ <=> 3-Dehydroshikimate + NADPH + H+ (R02413, EC 1.1.1.25). Catalysed by shikimate dehydrogenase: aroE (OZ911_00350), aroE (OZ911_10765), OZ911_17385.
5. Shikimate => Shikimate 3-phosphate. ATP + Shikimate <=> ADP + Shikimate 3-phosphate (R02412, EC 2.7.1.71). Catalysed by shikimate kinase: aroK (OZ911_27045).
6. Shikimate 3-phosphate => 5-O-(1-Carboxyvinyl)-3-phosphoshikimate. Phosphoenolpyruvate + Shikimate 3-phosphate <=> Orthophosphate + 5-O-(1-Carboxyvinyl)-3-phosphoshikimate (R03460, EC 2.5.1.19). Catalysed by cyclohexadieny/prephenate dehydrogenase / 3-phosphoshikimate 1-carboxyvinyltransferase: OZ911_06435.
7. 5-O-(1-Carboxyvinyl)-3-phosphoshikimate => Chorismate. 5-O-(1-Carboxyvinyl)-3-phosphoshikimate <=> Chorismate + Orthophosphate (R01714, EC 4.2.3.5). Catalysed by chorismate synthase: aroC (OZ911_06740).

[Reaction sequence 5]
1. Chorismate => Anthranilate. Chorismate + Ammonia <=> Anthranilate + Pyruvate + H2O (R00985, EC 4.1.3.27). Catalysed by anthranilate synthase component I: trpE (OZ911_02275); anthranilate synthase component II: OZ911_02285. Alternatively: Chorismate + L-Glutamine <=> Anthranilate + Pyruvate + L-Glutamate (R00986, EC 4.1.3.27). Catalysed by anthranilate synthase component I: trpE; anthranilate synthase component II: OZ911_02285.
2. Anthranilate => N-(5-Phospho-D-ribosyl)anthranilate. N-(5-Phospho-D-ribosyl)anthranilate + Diphosphate <=> Anthranilate + 5-Phospho-alpha-D-ribose 1-diphosphate (R01073, EC 2.4.2.18). Catalysed by anthranilate phosphoribosyltransferase: trpD (OZ911_02290).
3. N-(5-Phospho-D-ribosyl)anthranilate <=> 1-(2-Carboxyphenylamino)-1-deoxy-D-ribulose 5-phosphate (R03509, EC 5.3.1.24). Catalysed by phosphoribosylanthranilate isomerase: OZ911_07455.
4. 1-(2-Carboxyphenylamino)-1-deoxy-D-ribulose 5-phosphate => Indoleglycerol phosphate. 1-(2-Carboxyphenylamino)-1-deoxy-D-ribulose 5-phosphate <=> Indoleglycerol phosphate + CO2 + H2O (R03508, EC 4.1.1.48). Catalysed by indole-3-glycerol phosphate synthase: trpC (OZ911_02295).
5. Indoleglycerol phosphate => L-Tryptophan. L-Serine + Indoleglycerol phosphate <=> L-Tryptophan + D-Glyceraldehyde 3-phosphate + H2O (R02722, EC 4.2.1.20). Catalysed by tryptophan synthase alpha chain: trpA (OZ911_00385); tryptophan synthase beta chain: trpB (OZ911_00390).

[Reaction sequence 6]
1. L-Glutamate => N-Acetyl-L-glutamate. Acetyl-CoA + L-Glutamate <=> CoA + N-Acetyl-L-glutamate (R00259, EC 2.3.1.1). Catalysed by glutamate N-acetyltransferase / amino-acid N-acetyltransferase: argJ (OZ911_23635); amino-acid N-acetyltransferase: argA (OZ911_27705).
2. N-Acetyl-L-glutamate => N-Acetyl-L-glutamate 5-phosphate. ATP + N-Acetyl-L-glutamate <=> ADP + N-Acetyl-L-glutamate 5-phosphate (R02649, EC 2.7.2.8). Catalysed by acetylglutamate kinase: argB (OZ911_28220).
3. N-Acetyl-L-glutamate 5-phosphate => N-Acetyl-L-glutamate 5-semialdehyde. N-Acetyl-L-glutamate 5-semialdehyde + Orthophosphate + NADP+ <=> N-Acetyl-L-glutamate 5-phosphate + NADPH + H+ (R03443, EC 1.2.1.38). Catalysed by N-acetyl-gamma-glutamyl-phosphate reductase: argC (OZ911_02345), argC (OZ911_16335).
4. N-Acetyl-L-glutamate 5-semialdehyde => N-Acetylornithine. N-Acetylornithine + 2-Oxoglutarate <=> N-Acetyl-L-glutamate 5-semialdehyde + L-Glutamate (R02283, EC 2.6.1.11). Catalysed by acetylornithine/N-succinyldiaminopimelate aminotransferase: OZ911_01985.
5. N-Acetylornithine => L-Ornithine. N-Acetylornithine + H2O <=> Acetate + L-Ornithine (R00669, EC 3.5.1.16). Catalysed by acetylornithine deacetylase: argE (OZ911_16015), argE (OZ911_27710). Alternatively: N-Acetylornithine + L-Glutamate <=> L-Ornithine + N-Acetyl-L-glutamate (R02282, EC 2.3.1.35). Catalysed by glutamate N-acetyltransferase / amino-acid N-acetyltransferase: argJ.

[Reaction sequence 7]
1. Glycerone phosphate <=> D-Glyceraldehyde 3-phosphate. D-Glyceraldehyde 3-phosphate <=> Glycerone phosphate (R01015, EC 5.3.1.1). Catalysed by triosephosphate isomerase (TIM): tpiA (OZ911_24810).
2. D-Glyceraldehyde 3-phosphate <=> 3-Phospho-D-glyceroyl phosphate. D-Glyceraldehyde 3-phosphate + Orthophosphate + NAD+ <=> 3-Phospho-D-glyceroyl phosphate + NADH + H+ (R01061, EC 1.2.1.12). Catalysed by glyceraldehyde 3-phosphate dehydrogenase (phosphorylating): gap (OZ911_04955), OZ911_08140.
3. 3-Phospho-D-glyceroyl phosphate <=> 3-Phospho-D-glycerate. ATP + 3-Phospho-D-glycerate <=> ADP + 3-Phospho-D-glyceroyl phosphate (R01512, EC 2.7.2.3). Catalysed by phosphoglycerate kinase: OZ911_26470.
4. 3-Phospho-D-glycerate <=> 2-Phospho-D-glycerate. 2-Phospho-D-glycerate <=> 3-Phospho-D-glycerate (R01518, EC 5.4.2.12). Catalysed by 2,3-bisphosphoglycerate-independent phosphoglycerate mutase: gpmI (OZ911_26930).
5. 2-Phospho-D-glycerate <=> Phosphoenolpyruvate. 2-Phospho-D-glycerate <=> Phosphoenolpyruvate + H2O (R00658, EC 4.2.1.11). Catalysed by enolase 1/2/3: eno (OZ911_05690).
6. Phosphoenolpyruvate => Pyruvate. ATP + Pyruvate <=> ADP + Phosphoenolpyruvate (R00200, EC 2.7.1.40). Catalysed by pyruvate kinase: pyk (OZ911_16535), pyk (OZ911_20510), pyk (OZ911_23360).

[Reaction sequence 8]
1. L-Aspartate => 4-Phospho-L-aspartate. Reaction R00480 (OZ911_21130), as in step 1 of reaction sequence 2.
2. 4-Phospho-L-aspartate => L-Aspartate 4-semialdehyde. Reaction R02291 (asd), as in step 2 of reaction sequence 2.
3. L-Aspartate 4-semialdehyde => L-Homoserine. L-Homoserine + NAD+ <=> L-Aspartate 4-semialdehyde + NADH + H+ (R01773, EC 1.1.1.3). Catalysed by homoserine dehydrogenase: OZ911_05285. Alternatively: L-Homoserine + NADP+ <=> L-Aspartate 4-semialdehyde + NADPH + H+ (R01775, EC 1.1.1.3). Catalysed by homoserine dehydrogenase: OZ911_05285.
4. L-Homoserine => O-Phospho-L-homoserine. ATP + L-Homoserine <=> ADP + O-Phospho-L-homoserine (R01771, EC 2.7.1.39). Catalysed by homoserine kinase type II: OZ911_00610.
5. O-Phospho-L-homoserine => L-Threonine. O-Phospho-L-homoserine + H2O <=> L-Threonine + Orthophosphate (R01466, EC 4.2.3.1). Catalysed by threonine synthase: thrC (OZ911_05290).

[Reaction sequence 9]
1. D-Fructose 6-phosphate + D-Glyceraldehyde 3-phosphate <=> D-Erythrose 4-phosphate + D-Xylulose 5-phosphate (R01067, EC 2.2.1.1). Catalysed by transketolase: tkt (OZ911_26480).
2. D-Erythrose 4-phosphate + D-Fructose 6-phosphate <=> Sedoheptulose 7-phosphate + D-Glyceraldehyde 3-phosphate. Sedoheptulose 7-phosphate + D-Glyceraldehyde 3-phosphate <=> D-Erythrose 4-phosphate + D-Fructose 6-phosphate (R08575, EC 2.2.1.2). Catalysed by transaldolase: tal (OZ911_08235).
3. Sedoheptulose 7-phosphate + D-Glyceraldehyde 3-phosphate <=> D-Ribose 5-phosphate + D-Xylulose 5-phosphate (R01641, EC 2.2.1.1). Catalysed by transketolase: tkt.
4. D-Xylulose 5-phosphate <=> D-Ribulose 5-phosphate. D-Ribulose 5-phosphate <=> D-Xylulose 5-phosphate (R01529, EC 5.1.3.1). Catalysed by ribulose-phosphate 3-epimerase: rpe (OZ911_02265).
5. D-Ribulose 5-phosphate <=> D-Ribose 5-phosphate. D-Ribose 5-phosphate <=> D-Ribulose 5-phosphate (R01056, EC 5.3.1.6). Catalysed by ribose 5-phosphate isomerase A: rpiA (OZ911_27495).

[Reaction sequence 10]
1. 3-Phospho-D-glycerate <=> 3-Phosphonooxypyruvate. 3-Phospho-D-glycerate + NAD+ <=> 3-Phosphonooxypyruvate + NADH + H+ (R01513, EC 1.1.1.95). Catalysed by D-3-phosphoglycerate dehydrogenase / 2-oxoglutarate reductase: OZ911_17675, serA (OZ911_27520).
2. 3-Phosphonooxypyruvate <=> O-Phospho-L-serine. O-Phospho-L-serine + 2-Oxoglutarate <=> 3-Phosphonooxypyruvate + L-Glutamate (R04173, EC 2.6.1.52). Catalysed by phosphoserine aminotransferase: serC (OZ911_06425).
3. O-Phospho-L-serine => L-Serine. O-Phospho-L-serine + H2O <=> L-Serine + Orthophosphate (R00582, EC 3.1.3.3). Catalysed by phosphoserine phosphatase: serB (OZ911_26200).

[Reaction sequence 11]
1. Chorismate <=> Prephenate (R01715, EC 5.4.99.5). Catalysed by chorismate mutase / prephenate dehydratase: pheA (OZ911_06430).
2. Prephenate => Phenylpyruvate. Prephenate <=> Phenylpyruvate + H2O + CO2 (R01373, EC 4.2.1.51). Catalysed by chorismate mutase / prephenate dehydratase: pheA.
3. Phenylpyruvate => L-Phenylalanine. L-Phenylalanine + 2-Oxoglutarate <=> Phenylpyruvate + L-Glutamate (R00694, EC 2.6.1.1, 2.6.1.57, 2.6.1.9). Catalysed by aspartate aminotransferase: OZ911_17190; histidinol-phosphate aminotransferase: hisC, OZ911_20120; aromatic-amino-acid transaminase: OZ911_07325, OZ911_16125.

[Reaction sequence 12]
1. Chorismate => Prephenate. Reaction R01715 (pheA), as in step 1 of reaction sequence 11.
2. Prephenate => L-Arogenate. Oxaloacetate + L-Arogenate <=> L-Aspartate + Prephenate (R01731, EC 2.6.1.57). Catalysed by aromatic-amino-acid transaminase: OZ911_07325, OZ911_16125.
3. L-Arogenate => L-Tyrosine. L-Arogenate + NAD+ <=> L-Tyrosine + CO2 + NADH + H+ (R00732, EC 1.3.1.43). Catalysed by cyclohexadieny/prephenate dehydrogenase / 3-phosphoshikimate 1-carboxyvinyltransferase: OZ911_06435.

[Reaction sequence 13]
1. Oxaloacetate + Acetyl-CoA => Citrate. Citrate + CoA <=> Acetyl-CoA + H2O + Oxaloacetate (R00351, EC 2.3.3.1, 2.3.3.5). Catalysed by citrate synthase: gltA (OZ911_20005); 2-methylcitrate synthase: prpC (OZ911_09845).
2. Citrate => Isocitrate. Citrate <=> cis-Aconitate + H2O (R01325, EC 4.2.1.3). Catalysed by aconitate hydratase 2 / 2-methylisocitrate dehydratase: acnB (OZ911_09865); aconitate hydratase A / 2-methylisocitrate dehydratase: acnA (OZ911_07960). Then: Isocitrate <=> cis-Aconitate + H2O (R01900, EC 4.2.1.3). Catalysed by aconitate hydratase 2 / 2-methylisocitrate dehydratase: acnB; aconitate hydratase A / 2-methylisocitrate dehydratase: acnA. Alternatively: Citrate <=> Isocitrate (R01324, EC 4.2.1.3). Catalysed by aconitate hydratase 2 / 2-methylisocitrate dehydratase: acnB; aconitate hydratase A / 2-methylisocitrate dehydratase: acnA.
3. Isocitrate => 2-Oxoglutarate. Isocitrate + NADP+ <=> Oxalosuccinate + NADPH + H+ (R01899, EC 1.1.1.42). Catalysed by isocitrate dehydrogenase: icd (OZ911_19170), OZ911_19175. Then: Oxalosuccinate <=> 2-Oxoglutarate + CO2 (R00268, EC 1.1.1.42). Catalysed by isocitrate dehydrogenase: icd, OZ911_19175. Alternatively: Isocitrate + NADP+ <=> 2-Oxoglutarate + CO2 + NADPH + H+ (R00267, EC 1.1.1.42). Catalysed by isocitrate dehydrogenase: icd, OZ911_19175.

[Reaction sequence 14]
1. L-Glutamate => L-Glutamyl 5-phosphate. ATP + L-Glutamate <=> ADP + L-Glutamyl 5-phosphate (R00239, EC 2.7.2.11). Catalysed by glutamate 5-kinase: proB (OZ911_03605).
2. L-Glutamyl 5-phosphate => L-Glutamate 5-semialdehyde. L-Glutamate 5-semialdehyde + Orthophosphate + NADP+ <=> L-Glutamyl 5-phosphate + NADPH + H+ (R03313, EC 1.2.1.41). Catalysed by glutamate-5-semialdehyde dehydrogenase: OZ911_25710.
3. L-Glutamate 5-semialdehyde => (S)-1-Pyrroline-5-carboxylate. L-Glutamate 5-semialdehyde <=> (S)-1-Pyrroline-5-carboxylate + H2O (R03314). Non-enzymatic.
4. (S)-1-Pyrroline-5-carboxylate => L-Proline. L-Proline + NADP+ <=> (S)-1-Pyrroline-5-carboxylate + NADPH + H+ (R01251, EC 1.5.1.2). Catalysed by pyrroline-5-carboxylate reductase: OZ911_17250, proC (OZ911_27125).

[Reaction sequence 15]
1. Carbamoyl phosphate + L-Ornithine => L-Citrulline. Carbamoyl phosphate + L-Ornithine <=> Orthophosphate + L-Citrulline (R01398, EC 2.1.3.3). Catalysed by ornithine carbamoyltransferase: OZ911_04905, argF (OZ911_22765).
2. L-Citrulline + L-Aspartate => N-(L-Arginino)succinate. ATP + L-Citrulline + L-Aspartate <=> AMP + Diphosphate + N-(L-Arginino)succinate (R01954, EC 6.3.4.5). Catalysed by argininosuccinate synthase: OZ911_22720.
3. N-(L-Arginino)succinate => L-Arginine + Fumarate. N-(L-Arginino)succinate <=> Fumarate + L-Arginine (R01086, EC 4.3.2.1). Catalysed by argininosuccinate lyase: argH (OZ911_00970).

[Reaction sequence 16]
1. L-Serine => O-Acetyl-L-serine. L-Serine + Acetyl-CoA <=> O-Acetyl-L-serine + CoA (R00586, EC 2.3.1.30). Catalysed by serine O-acetyltransferase: epsC (OZ911_01230), cysE (OZ911_04315), OZ911_15070, OZ911_22615.
2. O-Acetyl-L-serine + Hydrogen sulfide => L-Cysteine. O-Acetyl-L-serine + Hydrogen sulfide <=> L-Cysteine + Acetate (R00897, EC 2.5.1.47). Catalysed by cysteine synthase: cysK (OZ911_21625).

[Reaction sequence 17 (genes listed for only part of it)]
1. L-Aspartate => 4-Phospho-L-aspartate. Reaction R00480 (OZ911_21130), as in step 1 of reaction sequence 2.
2. 4-Phospho-L-aspartate => L-Aspartate 4-semialdehyde. Reaction R02291 (asd), as in step 2 of reaction sequence 2.
3. L-Aspartate 4-semialdehyde => L-Homoserine. Reaction R01773 (OZ911_05285), as in step 3 of reaction sequence 8. Alternatively: Reaction R01775 (OZ911_05285), as in step 3 of reaction sequence 8.
4. L-Homoserine => O-Succinyl-L-homoserine. Succinyl-CoA + L-Homoserine <=> CoA + O-Succinyl-L-homoserine (R01777, EC 2.3.1.46). Catalysed by homoserine O-acetyltransferase/O-succinyltransferase: OZ911_27135.
5. O-Succinyl-L-homoserine => L-Cystathionine. Reaction R03260. No gene is listed for this step.
6. From the product of step 3: L-Homoserine => O-Phospho-L-homoserine. Reaction R01771 (OZ911_00610), as in step 4 of reaction sequence 8.
7. O-Phospho-L-homoserine => L-Cystathionine. Reaction R13363. No gene is listed for this step.
8. L-Cystathionine => L-Homocysteine. Reaction R01286. No gene is listed for this step.
9. L-Homocysteine => L-Methionine. 5-Methyltetrahydrofolate + L-Homocysteine <=> Tetrahydrofolate + L-Methionine (R00946, EC 2.1.1.13). Catalysed by 5-methyltetrahydrofolate--homocysteine methyltransferase: metH (OZ911_10050). Alternatively: 5-Methyltetrahydropteroyltri-L-glutamate + L-Homocysteine <=> Tetrahydropteroyltri-L-glutamate + L-Methionine (R04405, EC 2.1.1.14). Catalysed by 5-methyltetrahydropteroyltriglutamate--homocysteine methyltransferase: OZ911_11620.

[Reaction sequence 18]
1. Chorismate => Prephenate. Reaction R01715 (pheA), as in step 1 of reaction sequence 11.
2. Prephenate => 3-(4-Hydroxyphenyl)pyruvate. Prephenate + NAD+ <=> 3-(4-Hydroxyphenyl)pyruvate + CO2 + NADH + H+ (R01728, EC 1.3.1.12). Catalysed by cyclohexadieny/prephenate dehydrogenase / 3-phosphoshikimate 1-carboxyvinyltransferase: OZ911_06435.
3. 3-(4-Hydroxyphenyl)pyruvate => L-Tyrosine. L-Tyrosine + 2-Oxoglutarate <=> 3-(4-Hydroxyphenyl)pyruvate + L-Glutamate (R00734, EC 2.6.1.1, 2.6.1.57, 2.6.1.9). Catalysed by aspartate aminotransferase: OZ911_17190; histidinol-phosphate aminotransferase: hisC, OZ911_20120; aromatic-amino-acid transaminase: OZ911_07325, OZ911_16125.

[Reaction sequence 19 (genes listed for only part of it)]
1. Pyruvate => (R)-2-Methylmalate. Reaction R07399. No gene is listed for this step.
2. (R)-2-Methylmalate => 2-Methylmaleate. (R)-2-Methylmalate <=> 2-Methylmaleate + H2O (R03896, EC 4.2.1.35). Catalysed by 3-isopropylmalate/(R)-2-methylmalate dehydratase large subunit: leuC (OZ911_07415); 3-isopropylmalate/(R)-2-methylmalate dehydratase small subunit: leuD (OZ911_07420).
3. 2-Methylmaleate => D-erythro-3-Methylmalate. 2-Methylmaleate + H2O <=> D-erythro-3-Methylmalate (R03898, EC 4.2.1.35). Catalysed by 3-isopropylmalate/(R)-2-methylmalate dehydratase large subunit: leuC; 3-isopropylmalate/(R)-2-methylmalate dehydratase small subunit: leuD.
4. D-erythro-3-Methylmalate => 2-Oxobutanoate. 2-Oxobutanoate + CO2 + NADH + H+ <=> D-erythro-3-Methylmalate + NAD+ (R00994, EC 1.1.1.85). Catalysed by 3-isopropylmalate dehydrogenase: leuB (OZ911_07430).

[Further reactions]
  N-Acetyl-L-citrulline => L-Citrulline. N-Acetyl-L-citrulline + H2O <=> Acetate + L-Citrulline (R09107, EC 3.5.1.16). Catalysed by acetylornithine deacetylase: argE.
  L-Threonine => 2-Oxobutanoate. L-Threonine <=> 2-Oxobutanoate + Ammonia (R00996, EC 4.3.1.19). Catalysed by threonine dehydratase: OZ911_14785, ilvA (OZ911_15360), ilvA (OZ911_27490); L-serine/L-threonine ammonia-lyase: OZ911_13345.
  L-Methionine => S-Adenosyl-L-methionine. Orthophosphate + Diphosphate + S-Adenosyl-L-methionine <=> ATP + L-Methionine + H2O (R00177, EC 2.5.1.6). Catalysed by S-adenosylmethionine synthetase: metK (OZ911_26490).
  S-Adenosyl-L-homocysteine => S-Ribosyl-L-homocysteine. S-Adenosyl-L-homocysteine + H2O <=> S-Ribosyl-L-homocysteine + Adenine (R00194, EC 3.2.2.9). Catalysed by adenosylhomocysteine nucleosidase: OZ911_14660.
  L-Cystathionine => L-Cysteine. L-Cystathionine + H2O <=> L-Cysteine + Ammonia + 2-Oxobutanoate (R01001, EC 4.4.1.1). Catalysed by cystathionine gamma-lyase: OZ911_21750.
  D-Fructose 1,6-bisphosphate <=> D-Glyceraldehyde 3-phosphate. D-Fructose 1,6-bisphosphate <=> Glycerone phosphate + D-Glyceraldehyde 3-phosphate (R01068, EC 4.1.2.13). Catalysed by fructose-bisphosphate aldolase, class II: fba (OZ911_26455).
  L-Arogenate => L-Phenylalanine. L-Arogenate <=> L-Phenylalanine + H2O + CO2 (R00691, EC 4.2.1.51). Catalysed by chorismate mutase / prephenate dehydratase: pheA.
  D-Ribose 5-phosphate => 5-Phospho-alpha-D-ribose 1-diphosphate. ATP + D-Ribose 5-phosphate <=> AMP + 5-Phospho-alpha-D-ribose 1-diphosphate (R01049, EC 2.7.6.1). Catalysed by ribose-phosphate pyrophosphokinase: OZ911_03755.
  Pyruvate => Oxaloacetate. ATP + Pyruvate + HCO3- <=> ADP + Orthophosphate + Oxaloacetate (R00344, EC 6.4.1.1). Catalysed by pyruvate carboxylase subunit A: OZ911_28495; pyruvate carboxylase subunit B: oadA (OZ911_28490).
  3-Methyl-2-oxobutanoic acid => alpha-Isopropylmalate. alpha-Isopropylmalate + CoA <=> Acetyl-CoA + 3-Methyl-2-oxobutanoic acid + H2O (R01213, EC 2.3.3.13). Catalysed by 2-isopropylmalate synthase: leuA (OZ911_05035).
  alpha-Isopropylmalate => (2R,3S)-3-Isopropylmalate. (2R,3S)-3-Isopropylmalate <=> alpha-Isopropylmalate (R10170, EC 4.2.1.33). Catalysed by 3-isopropylmalate/(R)-2-methylmalate dehydratase large subunit: leuC; 3-isopropylmalate/(R)-2-methylmalate dehydratase small subunit: leuD.
  (2R,3S)-3-Isopropylmalate => 4-Methyl-2-oxopentanoate. (2R,3S)-3-Isopropylmalate + NAD+ <=> 4-Methyl-2-oxopentanoate + CO2 + NADH + H+ (R10052, EC 1.1.1.85). Catalysed by 3-isopropylmalate dehydrogenase: leuB.
  L-Aspartate <=> Oxaloacetate. L-Aspartate + 2-Oxoglutarate <=> Oxaloacetate + L-Glutamate (R00355, EC 2.6.1.1). Catalysed by aspartate aminotransferase: OZ911_17190.
  L-Aspartate => L-Asparagine. ATP + L-Aspartate + L-Glutamine + H2O <=> AMP + Diphosphate + L-Asparagine + L-Glutamate (R00578, EC 6.3.5.4). Catalysed by asparagine synthase (glutamine-hydrolysing): OZ911_06340.
  L-Glutamate => L-Glutamine. ATP + L-Glutamate + Ammonia <=> ADP + Orthophosphate + L-Glutamine (R00253, EC 6.3.1.2). Catalysed by glutamine synthetase: OZ911_09060, OZ911_15010, glnT (OZ911_16860), OZ911_21030, OZ911_21505, glnA (OZ911_26890), OZ911_27695, OZ911_27700, OZ911_28260.
  L-Glutamine => L-Glutamate. 2 L-Glutamate + NADP+ <=> L-Glutamine + 2-Oxoglutarate + NADPH + H+ (R00114, EC 1.4.1.13). Catalysed by glutamate synthase (NADPH) large chain: gltB (OZ911_27025); glutamate synthase (NADPH) small chain: OZ911_27020.
  L-Threonine <=> Glycine. L-Threonine <=> Glycine + Acetaldehyde (R00751, EC 4.1.2.48). Catalysed by threonine aldolase: OZ911_01715.
  Glycine <=> L-Serine. 5,10-Methylenetetrahydrofolate + Glycine + H2O <=> Tetrahydrofolate + L-Serine (R00945, EC 2.1.2.1). Catalysed by glycine hydroxymethyltransferase: OZ911_01720, glyA (OZ911_03505), glyA (OZ911_11440).
  L-Serine => Pyruvate. L-Serine <=> Pyruvate + Ammonia (R00220, EC 4.3.1.17, 4.3.1.19). Catalysed by L-serine dehydratase: OZ911_01600, OZ911_04860, OZ911_15030; threonine dehydratase: OZ911_14785, ilvA; L-serine/L-threonine ammonia-lyase: OZ911_13345.
  L-Ornithine => L-Proline. L-Ornithine <=> L-Proline + Ammonia (R00671, EC 4.3.1.12). Catalysed by ornithine cyclodeaminase: OZ911_15825.
  2-Oxoglutarate <=> L-Glutamate. L-Alanine + 2-Oxoglutarate <=> Pyruvate + L-Glutamate (R00258, EC 2.6.1.2). Catalysed by alanine-synthesizing transaminase: OZ911_06935.
  (S)-1-Pyrroline-5-carboxylate => L-Proline. L-Proline + NAD+ <=> (S)-1-Pyrroline-5-carboxylate + NADH + H+ (R01248, EC 1.5.1.2). Catalysed by pyrroline-5-carboxylate reductase: OZ911_17250, proC.
  O-Phospho-L-serine => L-Cysteine. O-Phospho-L-serine + Hydrogen sulfide <=> L-Cysteine + Orthophosphate (R07274, EC 2.5.1.47). Catalysed by cysteine synthase: cysK.
  L-Phenylalanine => L-Tyrosine. Tetrahydrobiopterin + L-Phenylalanine + Oxygen <=> Dihydrobiopterin + L-Tyrosine + H2O (R01795, EC 1.14.16.1). Catalysed by phenylalanine-4-hydroxylase: phhA (OZ911_21215).
  O-Acetyl-L-serine => S-Sulfo-L-cysteine. O-Acetyl-L-serine + Thiosulfate <=> S-Sulfo-L-cysteine + Acetate (R03132, EC 2.5.1.144). Catalysed by S-sulfo-L-cysteine synthase (O-acetyl-L-serine-dependent): cysM (OZ911_05890).
  L-Histidinol => L-Histidine. L-Histidinol + 2 NAD+ + H2O <=> L-Histidine + 2 NADH + 2 H+ (R01158, EC 1.1.1.23). Catalysed by histidinol dehydrogenase: hisD.
  L-Leucine <=> 4-Methyl-2-oxopentanoate. L-Leucine + 2-Oxoglutarate <=> 4-Methyl-2-oxopentanoate + L-Glutamate (R01090, EC 2.6.1.42). Catalysed by branched-chain amino acid aminotransferase: OZ911_15735.

This pathway is Biosynthesis of amino acids - Pseudomonas fortuita.
KEGG pathway pfou01230
Class: Pathway map

[Modules complete in this genome]
  Valine/isoleucine biosynthesis, pyruvate => valine / 2-oxobutanoate => isoleucine (M00019)
  Serine biosynthesis, glycerate-3P => serine (M00020)
  Cysteine biosynthesis, serine => cysteine (M00021)
  Shikimate pathway, phosphoenolpyruvate + erythrose-4P => chorismate (M00022)
  Tryptophan biosynthesis, chorismate => tryptophan (M00023)
  Phenylalanine biosynthesis, chorismate => phenylpyruvate => phenylalanine (M00024)
  Histidine biosynthesis, PRPP => histidine (M00026)
  Ornithine biosynthesis, glutamate => ornithine (M00028)
  Tyrosine biosynthesis, chorismate => arogenate => tyrosine (M00040)
  Citrate cycle, first carbon oxidation, oxaloacetate => 2-oxoglutarate (M00010)
  Glycolysis, core module involving three-carbon compounds (M00002)
  PRPP biosynthesis, ribose-5P => PRPP (M00005)
  Pentose phosphate pathway, non-oxidative phase, fructose-6P => ribose-5P (M00007)
  Proline biosynthesis, glutamate => proline (M00015)
  Lysine biosynthesis, succinyl-DAP pathway, aspartate => lysine (M00016)
  Threonine biosynthesis, aspartate => homoserine => threonine (M00018)
  Isoleucine biosynthesis, threonine => 2-oxobutanoate => isoleucine (M00570)
  Leucine biosynthesis, 2-oxoisovalerate => 2-oxoisocaproate (M00432)
  Arginine biosynthesis, ornithine => arginine (M00844)
